Phenylalanine metabolism in Escherichia coli 5412
Subsystem of AGORA2 Escherichia coli 5412, a genome-scale metabolic model of Escherichia coli 5412, version 2.01. It holds 33 reactions and 37 genes.

1. 3-hydroxycinnamate hydroxylase, EC 1.14.13.-
   3-hydroxycinnamic acid + H+ + NADH + O2 -> 2,3-dihydroxicinnamic acid + H2O + NAD+  (cytosol)
   Genes: EC5412_RS22975

2. 2,3-dihydroxycinnamate 1,2-dioxygenase, EC 1.13.11.16
   2,3-dihydroxicinnamic acid + O2 -> H+ + 2-hydroxy-6-ketononatrienedioate  (cytosol)
   Genes: EC5412_RS22970

3. 2-hydroxy-6-ketononotrienedioate hydrolase, EC 3.7.1.14
   H2O + 2-hydroxy-6-ketononatrienedioate -> Fumarate + H+ + 2-Oxopent-4-enoate  (cytosol)
   Genes: EC5412_RS22965

4. 2-oxopent-4-enoate hydratase, EC 4.2.1.80
   H2O + 2-Oxopent-4-enoate -> 4-Hydroxy-2-oxopentanoate  (cytosol)
   Genes: EC5412_RS22960 or WP_000160723.1

5. 4-hydroxy-2-oxopentanoate aldolase, EC 4.1.3.39
   4-Hydroxy-2-oxopentanoate -> Acetaldehyde + Pyruvate  (cytosol)
   Genes: (EC5412_RS22950 or WP_001013510.1) or (WP_001013510.1 or EC5412_RS22950)

6. 3-(3-hydroxy-phenyl)propionate hydroxylase, EC 1.14.13.-
   3-(3-hydroxy-phenyl)propionate + H+ + NADH + O2 -> 3-(2,3-Dihydroxyphenyl)propanoate + H2O + NAD+  (cytosol)
   Genes: EC5412_RS22975

7. 2,3-dihydroxypheylpropionate 1,2-dioxygenase, EC 1.13.11.16
   3-(2,3-Dihydroxyphenyl)propanoate + O2 -> H+ + 2-Hydroxy-6-oxonona-2,4-diene-1,9-dioate  (cytosol)
   Genes: EC5412_RS22970

8. 2-hydroxy-6-ketonona-2,4-dienedioic acid hydrolase, EC 3.7.1.-
   H2O + 2-Hydroxy-6-oxonona-2,4-diene-1,9-dioate -> H+ + 2-Oxopent-4-enoate + Succinate  (cytosol)
   Genes: EC5412_RS22965

9. 3-deoxy-D-arabino-heptulosonate 7-phosphate synthetase, EC 4.1.2.15
   D-Erythrose 4-phosphate + H2O + Phosphoenolpyruvate -> 2-Dehydro-3-deoxy-D-arabino-heptonate 7-phosphate + phosphate  (cytosol)
   Genes: unknown gene and (EC5412_RS09370 or EC5412_RS21065 or EC5412_RS14390) and unknown gene

10. 3-dehydroquinate synthase, EC 4.2.3.4
   2-Dehydro-3-deoxy-D-arabino-heptonate 7-phosphate -> 3-Dehydroquinate + phosphate  (cytosol)
   Genes: EC5412_RS05665 or WP_000439863.1

11. 3-dehydroquinate dehydratase, irreversible, EC 4.2.1.10
   3-Dehydroquinate -> 3-Dehydroshikimate + H2O  (cytosol)
   Genes: EC5412_RS14455

12. shikimate dehydrogenase, EC 1.1.1.25
   3-Dehydroshikimate + H+ + NADPH <-> NADP+ + Shikimate  (cytosol)
   Genes: EC5412_RS06085 or EC5412_RS14460 or WP_000451254.1 or WP_000383481.1

13. shikimate:NAD+ 3-oxidoreductase
   NAD+ + Shikimate <-> 3-Dehydroshikimate + H+ + NADH  (cytosol)
   Genes: WP_000383481.1

14. shikimate kinase, EC 2.7.1.71
   ATP + Shikimate -> ADP + H+ + Shikimate 5-phosphate  (cytosol)
   Genes: 1005561.3.4130_1.peg

15. 3-phosphoshikimate 1-carboxyvinyltransferase, EC 2.5.1.19
   Phosphoenolpyruvate + Shikimate 5-phosphate <-> 5-O-(1-Carboxyvinyl)-3-phosphoshikimate + phosphate  (cytosol)
   Genes: 1005561.3.1124_6.peg

16. chorismate synthase, EC 4.2.3.5
   5-O-(1-Carboxyvinyl)-3-phosphoshikimate -> chorismate + phosphate  (cytosol)
   Genes: 1005561.3.3060.peg

17. chorismate mutase, EC 5.4.99.5
   chorismate -> Prephenate  (cytosol)
   Genes: 1005561.3.3322_10_13.peg or 1005561.3.3323_10_23.peg

18. L-arogenate aminotransferase
   L-Arogenate + 2-Oxoglutarate <-> L-glutamate + Prephenate  (cytosol)
   Genes: EC5412_RS07050 or WP_001303670.1

19. Phenylalanine Transaminase, EC 2.6.1.1, 2.6.1.42, 2.6.1.5, 2.6.1.57, 2.6.1.58, 2.6.1.9
   2-Oxoglutarate + L-phenylalanine <-> L-glutamate + keto-phenylpyruvate  (cytosol)
   Genes: 1005561.3.1145_16_21.peg or 1005561.3.1145_16_21.peg or 1005561.3.2708_20.peg or 1005561.3.4953_16.peg or 1005561.3.5233_21.peg

20. L-arogenate:2-oxoglutarate aminotransferase, EC 2.6.1.57
   L-Arogenate + Oxaloacetate <-> L-aspartate + Prephenate  (cytosol)
   Genes: 1005561.3.1145_16_21.peg or 1005561.3.1145_16_21.peg or 1005561.3.2708_20.peg or 1005561.3.4953_16.peg or 1005561.3.5233_21.peg

21. prephenate dehydratase, EC 4.2.1.51
   H+ + Prephenate -> CO2 + H2O + keto-phenylpyruvate  (cytosol)
   Genes: 1005561.3.3322_10_13.peg

22. L-quinate:NADP+ 3-oxidoreductase
   NADP+ + Quinate <-> 3-Dehydroquinate + H+ + NADPH  (cytosol)
   Genes: WP_000383481.1

23. Quinate:NAD+ 5-oxidoreductase
   NAD+ + Quinate <-> 3-Dehydroquinate + H+ + NADH  (cytosol)
   Genes: WP_000383481.1

24. Melilotate 3-monooxygenase, EC 1.14.13.4
   H+ + Melilotate + NADH + O2 -> 3-(2,3-Dihydroxyphenyl)propanoate + H2O + NAD+  (cytosol)
   Genes: EC5412_RS22975

25. Phenylacetate Coenzyme A Ligase, EC 6.2.1.30
   ATP + CoA + phenylacetate -> AMP + phenylacetyl-CoA(4-) + Diphosphate  (cytosol)

26. predicted multicomponent oxygenase/reductase subunit for phenylacetic acid degradation, EC 1.14.13.149
   H2O + O2 + phenylacetyl-CoA(4-) -> cis-dihydrodiol derivative of phenylacetyl-CoA  (cytosol)

27. Beta-ketoadipyl-CoA thiolase, EC 2.3.1.16
   CoA + cis-dihydrodiol derivative of phenylacetyl-CoA + H2O -> Acetyl-CoA + 3-hydroxyadipyl-CoA  (cytosol)

28. L-Phenylalanine Carboxy-Lyase, EC 4.1.1.28, 4.1.1.53
   H+ + L-phenylalanine -> CO2 + 2-phenylethanamine  (cytosol)
   Genes: WP_001005582.1 or EC5412_RS02550

29. Phenylpropanoate Dioxygenase, EC 1.14.12.19
   H+ + NADH + O2 + Phenylpropanoate -> cis-3-(3-carboxyethyl)-3,5-cyclohexadiene-1,2-diol + NAD+  (cytosol)
   Genes: EC5412_RS09650 or EC5412_RS09645 or (EC5412_RS0127290 and EC5412_RS09635)

30. 2,3-dihydroxyphenylpropionate dehydrogenase, EC 1.3.1.87
   cis-3-(3-carboxyethyl)-3,5-cyclohexadiene-1,2-diol + NAD+ -> 3-(2,3-Dihydroxyphenyl)propanoate + H+ + NADH  (cytosol)
   Genes: EC5412_RS09640

31. L-Phenylalanine ammonia-lyase
   L-phenylalanine <-> trans-Cinnamate + Ammonium  (cytosol)
   Genes: WP_001301840.1 or EC5412_RS29260

32. Cinnamate dioxygenase, EC 1.14.12.19, 1.14.12.-
   trans-Cinnamate + H+ + NADH + O2 -> cis-3-(3-carboxyethenyl)-3,5-cyclohexadiene-1,2-diol + NAD+  (cytosol)
   Genes: EC5412_RS09650 or EC5412_RS09645

33. 2,3-dihydroxycinnamate dehydrogenase, EC 1.3.1.87
   cis-3-(3-carboxyethenyl)-3,5-cyclohexadiene-1,2-diol + NAD+ -> 2,3-dihydroxicinnamic acid + H+ + NADH  (cytosol)
   Genes: EC5412_RS09640